One subsystem of AGORA2 Escherichia coli O104 H4 str Ec11 9450, a genome-scale metabolic model of Escherichia coli O104 H4 str Ec11 9450, version 2.01: 1159 reactions (part 4 of 6).

- glycine betaine [extracellular space] <=> glycine betaine [periplasm]. glycine betaine diffusion extracellular to periplasm, no gene assigned.
- ATP [cytosol] + glycine betaine [periplasm] + H2O [cytosol] => ADP [cytosol] + glycine betaine [cytosol] + H+ [cytosol] + phosphate [cytosol]. Glycine betaine transport via ABC system, periplasmatic, no gene assigned.
- glycine betaine [periplasm] + H+ [periplasm] <=> glycine betaine [cytosol] + H+ [cytosol]. Glycine betaine transport via proton symport, reversible, periplasmatic, no gene assigned.
- Glycerol 3-phosphate [extracellular space] <=> Glycerol 3-phosphate [periplasm]. Glycerol 3-phosphate diffusion extracellular to periplasm, no gene assigned.
- ATP [cytosol] + Glycerol 3-phosphate [periplasm] + H2O [cytosol] => ADP [cytosol] + Glycerol 3-phosphate [cytosol] + H+ [cytosol] + phosphate [cytosol]. sn-Glycerol 3-phosphate transport via ABC system, periplasmatic (EC 3.6.3.20), no gene assigned.
- Glycerol 3-phosphate [periplasm] + H+ [periplasm] => Glycerol 3-phosphate [cytosol] + H+ [cytosol]. glycerol-3-phosphate transport in via proton symport irreversible, periplasmatic, no gene assigned.
- glycolate [extracellular space] <=> glycolate [periplasm]. glycolate diffusion extracellular to periplasm, no gene assigned.
- glycolate [periplasm] + H+ [periplasm] <=> glycolate [cytosol] + H+ [cytosol]. glycolate transport via proton symport, reversible, periplasmatic, no gene assigned.
- Gly-Cys [extracellular space] <=> Gly-Cys [periplasm]. Gly-Cys diffusion extracellular to periplasm, no gene assigned.
- ATP [cytosol] + Gly-Cys [periplasm] + H2O [cytosol] => ADP [cytosol] + Gly-Cys [cytosol] + H+ [cytosol] + phosphate [cytosol]. Gly-Cys ABC transporter, periplasmatic, no gene assigned.
- Glycerol [extracellular space] <=> Glycerol [periplasm]. Glycerol diffusion extracellular to periplasm, no gene assigned.
- Glycerol [cytosol] <=> Glycerol [periplasm]. Glycerol Transport via Channel, periplasmatic, no gene assigned.
- Glycyl-L-glutamine [extracellular space] <=> Glycyl-L-glutamine [periplasm]. Glycyl-L-glutamine diffusion extracellular to periplasm, no gene assigned.
- ATP [cytosol] + Glycyl-L-glutamine [periplasm] + H2O [cytosol] => ADP [cytosol] + Glycyl-L-glutamine [cytosol] + H+ [cytosol] + phosphate [cytosol]. Glycyl-L-glutamine transport via ABC system, periplasmatic, no gene assigned.
- Glycyl-L-glutamate [extracellular space] <=> Glycyl-L-glutamate [periplasm]. Glycyl-L-glutamate diffusion extracellular to periplasm, no gene assigned.
- ATP [cytosol] + Glycyl-L-glutamate [periplasm] + H2O [cytosol] => ADP [cytosol] + Glycyl-L-glutamate [cytosol] + H+ [cytosol] + phosphate [cytosol]. Glycyl-L-glutamate transport via ABC system, periplasmatic, no gene assigned.
- Glycylleucine [extracellular space] <=> Glycylleucine [periplasm]. Glycylleucine diffusion extracellular to periplasm, no gene assigned.
- Glycylleucine [periplasm] + H+ [periplasm] => Glycylleucine [cytosol] + H+ [cytosol]. Transport of Glycylleucine by the Apical Pept1 Amino Acid Transporters, periplasmatic, no gene assigned.
- Glycyl-L-methionine [extracellular space] <=> Glycyl-L-methionine [periplasm]. Glycyl-L-methionine diffusion extracellular to periplasm, no gene assigned.
- ATP [cytosol] + Glycyl-L-methionine [periplasm] + H2O [cytosol] => ADP [cytosol] + Glycyl-L-methionine [cytosol] + H+ [cytosol] + phosphate [cytosol]. Glycyl-L-methionine transport via ABC system, periplasmatic, no gene assigned.
- Glycylphenylalanine [extracellular space] <=> Glycylphenylalanine [periplasm]. Glycylphenylalanine diffusion extracellular to periplasm, no gene assigned.
- ATP [cytosol] + Glycylphenylalanine [periplasm] + H2O [cytosol] => ADP [cytosol] + Glycylphenylalanine [cytosol] + H+ [cytosol] + phosphate [cytosol]. Glycyl-L-phenylalanine transport via ABC system, periplasmatic, no gene assigned.
- Glycylproline [extracellular space] <=> Glycylproline [periplasm]. Glycylproline diffusion extracellular to periplasm, no gene assigned.
- ATP [cytosol] + Glycylproline [periplasm] + H2O [cytosol] => ADP [cytosol] + Glycylproline [cytosol] + H+ [cytosol] + phosphate [cytosol]. Glycyl-L-proline transport via ABC system, periplasmatic, no gene assigned.
- Glycyl-L-tyrosine [extracellular space] <=> Glycyl-L-tyrosine [periplasm]. Glycyl-L-tyrosine diffusion extracellular to periplasm, no gene assigned.
- ATP [cytosol] + Glycyl-L-tyrosine [periplasm] + H2O [cytosol] => ADP [cytosol] + Glycyl-L-tyrosine [cytosol] + H+ [cytosol] + phosphate [cytosol]. Glycyl-L-tyrosine transport via ABC system, periplasmatic, no gene assigned.
- Glycine [extracellular space] <=> Glycine [periplasm]. Glycine diffusion extracellular to periplasm, no gene assigned.
- Glycine [periplasm] + H+ [periplasm] <=> Glycine [cytosol] + H+ [cytosol]. Glycine Reversible Transport via Proton Symport, periplasmatic, no gene assigned.
- Gemfibrozil 1-O-Beta-Glucuronide [extracellular space] <=> Gemfibrozil 1-O-Beta-Glucuronide [periplasm]. Gemfibrozil 1-O-Beta-Glucuronide diffusion extracellular to periplasm, no gene assigned.
- Gemfibrozil 1-O-Beta-Glucuronide [periplasm] + H+ [periplasm] => Gemfibrozil 1-O-Beta-Glucuronide [cytosol] + H+ [cytosol]. Glucuronate transport in via proton symport Gemfibrozil 1-O-Beta-Glucuronide, periplasmatic, no gene assigned.
- M3 Glucuronide [extracellular space] <=> M3 Glucuronide [periplasm]. M3 Glucuronide diffusion extracellular to periplasm, no gene assigned.
- M3 Glucuronide [periplasm] + H+ [periplasm] => M3 Glucuronide [cytosol] + H+ [cytosol]. Glucuronate transport in via proton symport M3 Glucuronide, periplasmatic, no gene assigned.
- Gemfibrozil M3 (Benzoic Acid Metabolite) [cytosol] => Gemfibrozil M3 (Benzoic Acid Metabolite) [periplasm]. beta-glucuronidase reaction product export Gemfibrozil M3 (Benzoic Acid Metabolite), periplasmatic, no gene assigned.
- Gemfibrozil M3 (Benzoic Acid Metabolite) [extracellular space] <=> Gemfibrozil M3 (Benzoic Acid Metabolite) [periplasm]. Gemfibrozil M3 (Benzoic Acid Metabolite) diffusion extracellular to periplasm, no gene assigned.
- M2 Glucuronide [extracellular space] <=> M2 Glucuronide [periplasm]. M2 Glucuronide diffusion extracellular to periplasm, no gene assigned.
- M2 Glucuronide [periplasm] + H+ [periplasm] => M2 Glucuronide [cytosol] + H+ [cytosol]. Glucuronate transport in via proton symport M2 Glucuronide, periplasmatic, no gene assigned.
- Gemfibrozil M2 (Benzyl Alcohol Metabolite) [cytosol] => Gemfibrozil M2 (Benzyl Alcohol Metabolite) [periplasm]. beta-glucuronidase reaction product export Gemfibrozil M2 (Benzyl Alcohol Metabolite), periplasmatic, no gene assigned.
- Gemfibrozil M2 (Benzyl Alcohol Metabolite) [extracellular space] <=> Gemfibrozil M2 (Benzyl Alcohol Metabolite) [periplasm]. Gemfibrozil M2 (Benzyl Alcohol Metabolite) diffusion extracellular to periplasm, no gene assigned.
- M1 Glucuronide [extracellular space] <=> M1 Glucuronide [periplasm]. M1 Glucuronide diffusion extracellular to periplasm, no gene assigned.
- M1 Glucuronide [periplasm] + H+ [periplasm] => M1 Glucuronide [cytosol] + H+ [cytosol]. Glucuronate transport in via proton symport M1 Glucuronide, periplasmatic, no gene assigned.
- Gemfibrozil M1 (4-Ring Hydroxylated Metabolite) [cytosol] => Gemfibrozil M1 (4-Ring Hydroxylated Metabolite) [periplasm]. beta-glucuronidase reaction product export Gemfibrozil M1 (4-Ring Hydroxylated Metabolite), periplasmatic, no gene assigned.
- Gemfibrozil M1 (4-Ring Hydroxylated Metabolite) [extracellular space] <=> Gemfibrozil M1 (4-Ring Hydroxylated Metabolite) [periplasm]. Gemfibrozil M1 (4-Ring Hydroxylated Metabolite) diffusion extracellular to periplasm, no gene assigned.
- Gemfibrozil [cytosol] => Gemfibrozil [periplasm]. beta-glucuronidase reaction product export Gemfibrozil, periplasmatic, no gene assigned.
- Gemfibrozil [extracellular space] <=> Gemfibrozil [periplasm]. Gemfibrozil diffusion extracellular to periplasm, no gene assigned.
- Guanosine [extracellular space] <=> Guanosine [periplasm]. Guanosine diffusion extracellular to periplasm, no gene assigned.
- Guanosine [periplasm] + H+ [periplasm] <=> Guanosine [cytosol] + H+ [cytosol]. Guanosine Transport in via Proton Symport Reversible, periplasmatic, no gene assigned.
- glucuronide-thiomethyl-acetaminophen conjugate [extracellular space] <=> glucuronide-thiomethyl-acetaminophen conjugate [periplasm]. glucuronide-thiomethyl-acetaminophen conjugate diffusion extracellular to periplasm, no gene assigned.
- glucuronide-thiomethyl-acetaminophen conjugate [periplasm] + H+ [periplasm] => glucuronide-thiomethyl-acetaminophen conjugate [cytosol] + H+ [cytosol]. Glucuronate transport in via proton symport glucuronide-thiomethyl-acetaminophen conjugate, periplasmatic, no gene assigned.
- H2O [extracellular space] <=> H2O [periplasm]. Water diffusion extracellular to periplasm, no gene assigned.
- H2O [periplasm] <=> H2O [cytosol]. H2O Transport via Diffusion, periplasmatic, no gene assigned.
- Hydrogen [cytosol] <=> Hydrogen [periplasm]. hydrogen transport, periplasmatic, no gene assigned.
- Hydrogen [extracellular space] <=> Hydrogen [periplasm]. Hydrogen diffusion extracellular to periplasm, no gene assigned.
- Hexadecanoate (n-C16:0) [extracellular space] <=> Hexadecanoate (n-C16:0) [periplasm]. Hexadecanoate (n-C16:0) diffusion extracellular to periplasm, no gene assigned.
- H+ [periplasm] + Hexadecanoate (n-C16:0) [periplasm] => H+ [cytosol] + Hexadecanoate (n-C16:0) [cytosol]. Hexadecanoate transport via proton symport, periplasmatic, no gene assigned.
- hexanesulfonate [extracellular space] <=> hexanesulfonate [periplasm]. hexanesulfonate diffusion extracellular to periplasm, no gene assigned.
- ATP [cytosol] + H2O [cytosol] + hexanesulfonate [periplasm] => ADP [cytosol] + H+ [cytosol] + hexanesulfonate [cytosol] + phosphate [cytosol]. hexanesulfonate transport via ABC system, periplasmatic, no gene assigned.
- ATP [cytosol] + H2O [cytosol] + Hg2+ [cytosol] => ADP [cytosol] + H+ [cytosol] + Hg2+ [periplasm] + phosphate [cytosol]. Mercury (Hg+2) ABC transporter, periplasmatic, no gene assigned.
- Hg2+ [extracellular space] <=> Hg2+ [periplasm]. Hg2+ diffusion extracellular to periplasm, no gene assigned.
- L-histidine [extracellular space] <=> L-histidine [periplasm]. L-histidine diffusion extracellular to periplasm, no gene assigned.
- L-histidine [cytosol] <=> L-histidine [periplasm]. Transport of L-Histidine by Y+ Transporter, periplasmatic, no gene assigned.
- ATP [cytosol] + H2O [cytosol] + L-histidine [periplasm] => ADP [cytosol] + H+ [cytosol] + L-histidine [cytosol] + phosphate [cytosol]. L-histidine transport via ABC system, periplasmatic (EC 3.6.3.21), no gene assigned.
- H+ [periplasm] + L-histidine [periplasm] => H+ [cytosol] + L-histidine [cytosol]. L histidine transport in via proton symport, periplasmatic, no gene assigned.
- Hesperetin 3,7-Diglucuronide [extracellular space] <=> Hesperetin 3,7-Diglucuronide [periplasm]. Hesperetin 3,7-Diglucuronide diffusion extracellular to periplasm, no gene assigned.
- H+ [periplasm] + Hesperetin 3,7-Diglucuronide [periplasm] => H+ [cytosol] + Hesperetin 3,7-Diglucuronide [cytosol]. Glucuronate transport in via proton symport Hesperetin 3 7-Diglucuronide, periplasmatic, no gene assigned.
- Hesperetin 3-O-Glucuronide 7-Sulfate [extracellular space] <=> Hesperetin 3-O-Glucuronide 7-Sulfate [periplasm]. Hesperetin 3-O-Glucuronide 7-Sulfate diffusion extracellular to periplasm, no gene assigned.
- H+ [periplasm] + Hesperetin 3-O-Glucuronide 7-Sulfate [periplasm] => H+ [cytosol] + Hesperetin 3-O-Glucuronide 7-Sulfate [cytosol]. Glucuronate transport in via proton symport Hesperetin 3-O-Glucuronide 7-Sulfate, periplasmatic, no gene assigned.
- Hesperetin 3-O-Glucuronide (Aglycone Of Hesperidin) [extracellular space] <=> Hesperetin 3-O-Glucuronide (Aglycone Of Hesperidin) [periplasm]. Hesperetin 3-O-Glucuronide (Aglycone Of Hesperidin) diffusion extracellular to periplasm, no gene assigned.
- H+ [periplasm] + Hesperetin 3-O-Glucuronide (Aglycone Of Hesperidin) [periplasm] => H+ [cytosol] + Hesperetin 3-O-Glucuronide (Aglycone Of Hesperidin) [cytosol]. Glucuronate transport in via proton symport Hesperetin 3-O-Glucuronide (Aglycone Of Hesperidin), periplasmatic, no gene assigned.
- Hesperetin 3-O-Glucuronide (Aglycone Of Hesperidin) [cytosol] => Hesperetin 3-O-Glucuronide (Aglycone Of Hesperidin) [periplasm]. beta-glucuronidase reaction product export Hesperetin 3-O-Glucuronide (Aglycone Of Hesperidin), periplasmatic, no gene assigned.
- Hesperetin 3-O-Sulfate [cytosol] => Hesperetin 3-O-Sulfate [periplasm]. beta-glucuronidase reaction product export Hesperetin 3-O-Sulfate, periplasmatic, no gene assigned.
- Hesperetin 3-O-Sulfate [extracellular space] <=> Hesperetin 3-O-Sulfate [periplasm]. Hesperetin 3-O-Sulfate diffusion extracellular to periplasm, no gene assigned.
- Hesperetin 7-O-Glucuronide 3-Sulfate [extracellular space] <=> Hesperetin 7-O-Glucuronide 3-Sulfate [periplasm]. Hesperetin 7-O-Glucuronide 3-Sulfate diffusion extracellular to periplasm, no gene assigned.
- H+ [periplasm] + Hesperetin 7-O-Glucuronide 3-Sulfate [periplasm] => H+ [cytosol] + Hesperetin 7-O-Glucuronide 3-Sulfate [cytosol]. Glucuronate transport in via proton symport Hesperetin 7-O-Glucuronide 3-Sulfate, periplasmatic, no gene assigned.
- Hesperetin 7-O-Glucuronide (Aglycone Of Hesperidin) [extracellular space] <=> Hesperetin 7-O-Glucuronide (Aglycone Of Hesperidin) [periplasm]. Hesperetin 7-O-Glucuronide (Aglycone Of Hesperidin) diffusion extracellular to periplasm, no gene assigned.
- H+ [periplasm] + Hesperetin 7-O-Glucuronide (Aglycone Of Hesperidin) [periplasm] => H+ [cytosol] + Hesperetin 7-O-Glucuronide (Aglycone Of Hesperidin) [cytosol]. Glucuronate transport in via proton symport Hesperetin 7-O-Glucuronide (Aglycone Of Hesperidin), periplasmatic, no gene assigned.
- Hesperetin 7-O-Glucuronide (Aglycone Of Hesperidin) [cytosol] => Hesperetin 7-O-Glucuronide (Aglycone Of Hesperidin) [periplasm]. beta-glucuronidase reaction product export Hesperetin 7-O-Glucuronide (Aglycone Of Hesperidin), periplasmatic, no gene assigned.
- Hesperetin 7-O-Sulfate [cytosol] => Hesperetin 7-O-Sulfate [periplasm]. beta-glucuronidase reaction product export Hesperetin 7-O-Sulfate, periplasmatic, no gene assigned.
- Hesperetin 7-O-Sulfate [extracellular space] <=> Hesperetin 7-O-Sulfate [periplasm]. Hesperetin 7-O-Sulfate diffusion extracellular to periplasm, no gene assigned.
- Hesperetin [cytosol] => Hesperetin [periplasm]. beta-glucuronidase reaction product export Hesperetin, periplasmatic, no gene assigned.
- Hesperetin [extracellular space] <=> Hesperetin [periplasm]. Hesperetin diffusion extracellular to periplasm, no gene assigned.
- Hypoxanthine [extracellular space] <=> Hypoxanthine [periplasm]. Hypoxanthine diffusion extracellular to periplasm, no gene assigned.
- Hypoxanthine [periplasm] => Hypoxanthine [cytosol]. Hypoxanthine transport irreversible, periplasmatic, no gene assigned.
- H+ [extracellular space] <=> H+ [periplasm]. proton diffusion extracellular to periplasm, no gene assigned.
- ibuprofen acyl glucuronide [extracellular space] <=> ibuprofen acyl glucuronide [periplasm]. ibuprofen acyl glucuronide diffusion extracellular to periplasm, no gene assigned.
- H+ [periplasm] + ibuprofen acyl glucuronide [periplasm] => H+ [cytosol] + ibuprofen acyl glucuronide [cytosol]. Glucuronate transport in via proton symport ibuprofen acyl glucuronide, periplasmatic, no gene assigned.
- ibuprofen-S [cytosol] => ibuprofen-S [periplasm]. beta-glucuronidase reaction product export ibuprofen-S, periplasmatic, no gene assigned.
- ibuprofen-S [extracellular space] <=> ibuprofen-S [periplasm]. ibuprofen-S diffusion extracellular to periplasm, no gene assigned.
- L-Idonate [extracellular space] <=> L-Idonate [periplasm]. L-Idonate diffusion extracellular to periplasm, no gene assigned.
- H+ [periplasm] + L-Idonate [periplasm] <=> H+ [cytosol] + L-Idonate [cytosol]. L-idonate transport via proton symport, reversible, periplasmatic (EC 3.6.3), no gene assigned.
- L-isoleucine [extracellular space] <=> L-isoleucine [periplasm]. L-isoleucine diffusion extracellular to periplasm, no gene assigned.
- ATP [cytosol] + H2O [cytosol] + L-isoleucine [periplasm] => ADP [cytosol] + H+ [cytosol] + L-isoleucine [cytosol] + phosphate [cytosol]. L-isoleucine transport via ABC system, periplasmatic, no gene assigned.
- H+ [periplasm] + L-isoleucine [periplasm] <=> H+ [cytosol] + L-isoleucine [cytosol]. L-isoleucine reversible transport via proton symport, periplasmatic, no gene assigned.
- L-isoleucine [periplasm] + Sodium [periplasm] => L-isoleucine [cytosol] + Sodium [cytosol]. Transport of L-Isoleucine  via Sodium Symport, periplasmatic, no gene assigned.
- Indomethacin Glucuronide [extracellular space] <=> Indomethacin Glucuronide [periplasm]. Indomethacin Glucuronide diffusion extracellular to periplasm, no gene assigned.
- H+ [periplasm] + Indomethacin Glucuronide [periplasm] => H+ [cytosol] + Indomethacin Glucuronide [cytosol]. Glucuronate transport in via proton symport Indomethacin Glucuronide, periplasmatic, no gene assigned.
- Indomethacin [cytosol] => Indomethacin [periplasm]. beta-glucuronidase reaction product export Indomethacin, periplasmatic, no gene assigned.
- Indomethacin [extracellular space] <=> Indomethacin [periplasm]. Indomethacin diffusion extracellular to periplasm, no gene assigned.
- indole-3-acetate [extracellular space] <=> indole-3-acetate [periplasm]. indole-3-acetate diffusion extracellular to periplasm, no gene assigned.
- H+ [periplasm] + indole-3-acetate [periplasm] <=> H+ [cytosol] + indole-3-acetate [cytosol]. Indole-3-acetate transport in via proton symport reversible, periplasmatic, no gene assigned.
- Indole [extracellular space] <=> Indole [periplasm]. Indole diffusion extracellular to periplasm, no gene assigned.
- H+ [periplasm] + Indole [periplasm] <=> H+ [cytosol] + Indole [cytosol]. Indole transport via proton symport, reversible, periplasmatic, no gene assigned.
- Inosine [extracellular space] <=> Inosine [periplasm]. Inosine diffusion extracellular to periplasm, no gene assigned.
- H+ [periplasm] + Inosine [periplasm] <=> H+ [cytosol] + Inosine [cytosol]. Inosine Transport in via Proton Symport, Reversible, periplasmatic, no gene assigned.
- Indanyl Glucuronide M1 [extracellular space] <=> Indanyl Glucuronide M1 [periplasm]. Indanyl Glucuronide M1 diffusion extracellular to periplasm, no gene assigned.
- H+ [periplasm] + Indanyl Glucuronide M1 [periplasm] => H+ [cytosol] + Indanyl Glucuronide M1 [cytosol]. Glucuronate transport in via proton symport Indanyl Glucuronide M1, periplasmatic, no gene assigned.
- Indinavir [cytosol] => Indinavir [periplasm]. beta-glucuronidase reaction product export Indinavir, periplasmatic, no gene assigned.
- Indinavir [extracellular space] <=> Indinavir [periplasm]. Indinavir diffusion extracellular to periplasm, no gene assigned.
- Isethionic acid [extracellular space] <=> Isethionic acid [periplasm]. Isethionic acid diffusion extracellular to periplasm, no gene assigned.
- ATP [cytosol] + H2O [cytosol] + Isethionic acid [periplasm] => ADP [cytosol] + H+ [cytosol] + Isethionic acid [cytosol] + phosphate [cytosol]. isethionate transport via ABC system, periplasmatic, no gene assigned.
- Isoniazid [extracellular space] <=> Isoniazid [periplasm]. Isoniazid diffusion extracellular to periplasm, no gene assigned.
- Isoniazid [periplasm] <=> Isoniazid [cytosol]. Isoniazid permease, periplasmatic, no gene assigned.
- Isosorbide 5-Mononitrate 2-Beta-D-Glucuronide [extracellular space] <=> Isosorbide 5-Mononitrate 2-Beta-D-Glucuronide [periplasm]. Isosorbide 5-Mononitrate 2-Beta-D-Glucuronide diffusion extracellular to periplasm, no gene assigned.
- H+ [periplasm] + Isosorbide 5-Mononitrate 2-Beta-D-Glucuronide [periplasm] => H+ [cytosol] + Isosorbide 5-Mononitrate 2-Beta-D-Glucuronide [cytosol]. Glucuronate transport in via proton symport Isosorbide 5-Mononitrate 2-Beta-D-Glucuronide, periplasmatic, no gene assigned.
- Isosorbide 5-Mononitrate [cytosol] => Isosorbide 5-Mononitrate [periplasm]. beta-glucuronidase reaction product export Isosorbide 5-Mononitrate, periplasmatic, no gene assigned.
- Isosorbide 5-Mononitrate [extracellular space] <=> Isosorbide 5-Mononitrate [periplasm]. Isosorbide 5-Mononitrate  diffusion extracellular to periplasm, no gene assigned.
- Ketoprofen Glucuronide [extracellular space] <=> Ketoprofen Glucuronide [periplasm]. Ketoprofen Glucuronide diffusion extracellular to periplasm, no gene assigned.
- H+ [periplasm] + Ketoprofen Glucuronide [periplasm] => H+ [cytosol] + Ketoprofen Glucuronide [cytosol]. Glucuronate transport in via proton symport Ketoprofen Glucuronide, periplasmatic, no gene assigned.
- Ketoprofen (2-(3-Benzoylphenyl)Propionic Acid) [cytosol] => Ketoprofen (2-(3-Benzoylphenyl)Propionic Acid) [periplasm]. beta-glucuronidase reaction product export Ketoprofen (2-(3-Benzoylphenyl)Propionic Acid), periplasmatic, no gene assigned.
- Ketoprofen (2-(3-Benzoylphenyl)Propionic Acid) [extracellular space] <=> Ketoprofen (2-(3-Benzoylphenyl)Propionic Acid) [periplasm]. Ketoprofen (2-(3-Benzoylphenyl)Propionic Acid) diffusion extracellular to periplasm, no gene assigned.
- potassium [extracellular space] <=> potassium [periplasm]. potassium diffusion extracellular to periplasm, no gene assigned.
- potassium [periplasm] <=> potassium [cytosol]. potassium transport via uniport reversible (facilitated diffusion), periplasmatic, no gene assigned.
- H+ [periplasm] + potassium [cytosol] => H+ [cytosol] + potassium [periplasm]. potassium proton antiporter irreversible, periplasmatic, no gene assigned.
- Lactulose [extracellular space] <=> Lactulose [periplasm]. Lactulose diffusion extracellular to periplasm, no gene assigned.
- H+ [periplasm] + Lactulose [periplasm] <=> H+ [cytosol] + Lactulose [cytosol]. Lactulose transport via proton symport, periplasmatic, no gene assigned.
- D-lactate [extracellular space] <=> D-lactate [periplasm]. D-lactate diffusion extracellular to periplasm, no gene assigned.
- H+ [periplasm] + D-lactate [periplasm] <=> H+ [cytosol] + D-lactate [cytosol]. D-Lactate Transport via Proton Symport, periplasmatic, no gene assigned.
- L-lactate [extracellular space] <=> L-lactate [periplasm]. L-lactate diffusion extracellular to periplasm, no gene assigned.
- H+ [periplasm] + L-lactate [periplasm] <=> H+ [cytosol] + L-lactate [cytosol]. L-Lactate Reversible Transport via Proton Symport, periplasmatic, no gene assigned.
- Lactose [extracellular space] <=> Lactose [periplasm]. Lactose diffusion extracellular to periplasm, no gene assigned.
- ATP [cytosol] + H2O [cytosol] + Lactose [periplasm] => ADP [cytosol] + H+ [cytosol] + Lactose [cytosol] + phosphate [cytosol]. lactose transport via ABC system (import), periplasmatic, no gene assigned.
- H+ [periplasm] + Lactose [periplasm] <=> H+ [cytosol] + Lactose [cytosol]. Lactose transport via proton symport, periplasmatic, no gene assigned.
- L-cysteate(1-) [extracellular space] <=> L-cysteate(1-) [periplasm]. L-cysteate(1-) diffusion extracellular to periplasm, no gene assigned.
- L-cysteate(1-) [periplasm] + ATP [cytosol] + H2O [cytosol] => L-cysteate(1-) [cytosol] + ADP [cytosol] + H+ [cytosol] + phosphate [cytosol]. L-cysteate transport via ABC system, periplasmatic, no gene assigned.
- L-leucine [extracellular space] <=> L-leucine [periplasm]. L-leucine diffusion extracellular to periplasm, no gene assigned.
- ATP [cytosol] + H2O [cytosol] + L-leucine [periplasm] => ADP [cytosol] + H+ [cytosol] + L-leucine [cytosol] + phosphate [cytosol]. L-leucine transport via ABC system, periplasmatic, no gene assigned.
- H+ [periplasm] + L-leucine [periplasm] <=> H+ [cytosol] + L-leucine [cytosol]. L-leucine reversible transport via proton symport, periplasmatic, no gene assigned.
- L-leucine [periplasm] + Sodium [periplasm] => L-leucine [cytosol] + Sodium [cytosol]. Transport of L-Leucine via Sodium Symport, periplasmatic, no gene assigned.
- Losartan-E3174/ losartan-M6 [cytosol] => Losartan-E3174/ losartan-M6 [periplasm]. beta-glucuronidase reaction product export Losartan-E3174/ losartan-M6, periplasmatic, no gene assigned.
- Losartan-E3174/ losartan-M6 [extracellular space] <=> Losartan-E3174/ losartan-M6 [periplasm]. Losartan-E3174/ losartan-M6 diffusion extracellular to periplasm, no gene assigned.
- Losartan-N1-glucuronide [extracellular space] <=> Losartan-N1-glucuronide [periplasm]. Losartan-N1-glucuronide diffusion extracellular to periplasm, no gene assigned.
- H+ [periplasm] + Losartan-N1-glucuronide [periplasm] => H+ [cytosol] + Losartan-N1-glucuronide [cytosol]. Glucuronate transport in via proton symport Losartan-N1-glucuronide, periplasmatic, no gene assigned.
- Losartan-M4 (glucuronide derivative) [extracellular space] <=> Losartan-M4 (glucuronide derivative) [periplasm]. Losartan-M4 (glucuronide derivative) diffusion extracellular to periplasm, no gene assigned.
- H+ [periplasm] + Losartan-M4 (glucuronide derivative) [periplasm] => H+ [cytosol] + Losartan-M4 (glucuronide derivative) [cytosol]. Glucuronate transport in via proton symport Losartan-M4 (glucuronide derivative), periplasmatic, no gene assigned.
- Losartan-N2-glucuronide / Losartan-M7 [extracellular space] <=> Losartan-N2-glucuronide / Losartan-M7 [periplasm]. Losartan-N2-glucuronide / Losartan-M7 diffusion extracellular to periplasm, no gene assigned.
- H+ [periplasm] + Losartan-N2-glucuronide / Losartan-M7 [periplasm] => H+ [cytosol] + Losartan-N2-glucuronide / Losartan-M7 [cytosol]. Glucuronate transport in via proton symport Losartan-N2-glucuronide / Losartan-M7, periplasmatic, no gene assigned.
- Losartan [cytosol] => Losartan [periplasm]. beta-glucuronidase reaction product export Losartan, periplasmatic, no gene assigned.
- Losartan [extracellular space] <=> Losartan [periplasm]. Losartan diffusion extracellular to periplasm, no gene assigned.
- Glycodeoxycholic Acid [extracellular space] <=> Glycodeoxycholic Acid [periplasm]. Glycodeoxycholic Acid diffusion extracellular to periplasm, no gene assigned.
- Maltohexaose [extracellular space] <=> Maltohexaose [periplasm]. Maltohexaose diffusion extracellular to periplasm, no gene assigned.
- ATP [cytosol] + H2O [cytosol] + Maltohexaose [periplasm] => ADP [cytosol] + H+ [cytosol] + Maltohexaose [cytosol] + phosphate [cytosol]. maltohexaose transport via ABC system, periplasmatic, no gene assigned.
- maltotriose [extracellular space] <=> maltotriose [periplasm]. maltotriose diffusion extracellular to periplasm, no gene assigned.
- ATP [cytosol] + H2O [cytosol] + maltotriose [periplasm] => ADP [cytosol] + H+ [cytosol] + maltotriose [cytosol] + phosphate [cytosol]. Maltotriose transport via ABC system, periplasmatic (EC 3.6.3), no gene assigned.
- Maltose [extracellular space] <=> Maltose [periplasm]. Maltose diffusion extracellular to periplasm, no gene assigned.
- ATP [cytosol] + H2O [cytosol] + Maltose [periplasm] => ADP [cytosol] + H+ [cytosol] + Maltose [cytosol] + phosphate [cytosol]. maltose transport via ABC system, periplasmatic (EC 3.6.3.19), no gene assigned.
- Maltose [periplasm] + Phosphoenolpyruvate [cytosol] => Maltose 6-phosphate [cytosol] + Pyruvate [cytosol]. maltose transport via PEP:Pyr PTS, periplasmatic, no gene assigned.
- L-malate [extracellular space] <=> L-malate [periplasm]. (S)-malate(2-) diffusion extracellular to periplasm, no gene assigned.
- 2 H+ [periplasm] + L-malate [periplasm] => 2 H+ [cytosol] + L-malate [cytosol]. Malate transport via proton symport (2 H), periplasmatic, no gene assigned.
- H+ [periplasm] + L-malate [periplasm] <=> H+ [cytosol] + L-malate [cytosol]. L-malate reversible transport via proton symport, periplasmatic, no gene assigned.
- D-Mannose 6-phosphate [extracellular space] <=> D-Mannose 6-phosphate [periplasm]. D-Mannose 6-phosphate diffusion extracellular to periplasm, no gene assigned.
- D-Mannose 6-phosphate [periplasm] + 2 phosphate [cytosol] => D-Mannose 6-phosphate [cytosol] + 2 phosphate [periplasm]. Mannose-6-phosphate transport via phosphate antiport, periplasmatic, no gene assigned.
- mannotriose (beta-1,4) [extracellular space] <=> mannotriose (beta-1,4) [periplasm]. mannotriose (beta-1,4) diffusion extracellular to periplasm, no gene assigned.
- ATP [cytosol] + H2O [cytosol] + mannotriose (beta-1,4) [periplasm] => ADP [cytosol] + H+ [cytosol] + mannotriose (beta-1,4) [cytosol] + phosphate [cytosol]. mannotriose transport via ABC transporter, periplasmatic, no gene assigned.
- D-Mannose [extracellular space] <=> D-Mannose [periplasm]. D-Mannose diffusion extracellular to periplasm, no gene assigned.
- ATP [cytosol] + H2O [cytosol] + D-Mannose [periplasm] => ADP [cytosol] + H+ [cytosol] + D-Mannose [cytosol] + phosphate [cytosol]. mannose transport via ABC transporter, periplasmatic, no gene assigned.
- D-Mannose [periplasm] + Phosphoenolpyruvate [cytosol] => D-Mannose 6-phosphate [cytosol] + Pyruvate [cytosol]. D-mannose transport via PEP:Pyr PTS, periplasmatic, no gene assigned.
- Midazolam-Glucuronide [extracellular space] <=> Midazolam-Glucuronide [periplasm]. Midazolam-Glucuronide diffusion extracellular to periplasm, no gene assigned.
- H+ [periplasm] + Midazolam-Glucuronide [periplasm] => H+ [cytosol] + Midazolam-Glucuronide [cytosol]. Glucuronate transport in via proton symport Midazolam-glucuronide, periplasmatic, no gene assigned.
- Midazolam Glucuronide [extracellular space] <=> Midazolam Glucuronide [periplasm]. Midazolam Glucuronide diffusion extracellular to periplasm, no gene assigned.
- H+ [periplasm] + Midazolam Glucuronide [periplasm] => H+ [cytosol] + Midazolam Glucuronide [cytosol]. Glucuronate transport in via proton symport Midazolam Glucuronide, periplasmatic, no gene assigned.
- Midazolam [cytosol] => Midazolam [periplasm]. beta-glucuronidase reaction product export Midazolam, periplasmatic, no gene assigned.
- Midazolam [extracellular space] <=> Midazolam [periplasm]. Midazolam diffusion extracellular to periplasm, no gene assigned.
- Melibiose [extracellular space] <=> Melibiose [periplasm]. Melibiose diffusion extracellular to periplasm, no gene assigned.
- H+ [periplasm] + Melibiose [periplasm] <=> H+ [cytosol] + Melibiose [cytosol]. Melibiose transport in via symport, reversible, periplasmatic, no gene assigned.
- methanol [extracellular space] <=> methanol [periplasm]. methanol diffusion extracellular to periplasm, no gene assigned.
- methanol [periplasm] <=> methanol [cytosol]. Methanol Diffusion, periplasmatic, no gene assigned.
- L-methionyl-L-alanine [extracellular space] <=> L-methionyl-L-alanine [periplasm]. L-methionyl-L-alanine diffusion extracellular to periplasm, no gene assigned.
- ATP [cytosol] + H2O [cytosol] + L-methionyl-L-alanine [periplasm] => ADP [cytosol] + H+ [cytosol] + L-methionyl-L-alanine [cytosol] + phosphate [cytosol]. L-methionyl-L-alanine transport via ABC system, periplasmatic, no gene assigned.
- L-methionine-R-sulfoxide [extracellular space] <=> L-methionine-R-sulfoxide [periplasm]. L-methionine-R-sulfoxide diffusion extracellular to periplasm, no gene assigned.
- ATP [cytosol] + H2O [cytosol] + L-methionine-R-sulfoxide [periplasm] => ADP [cytosol] + H+ [cytosol] + L-methionine-R-sulfoxide [cytosol] + phosphate [cytosol]. L-methionine R-oxide transport via ABC system, periplasmatic, no gene assigned.
- L-Methionine Sulfoxide [extracellular space] <=> L-Methionine Sulfoxide [periplasm]. L-Methionine Sulfoxide diffusion extracellular to periplasm, no gene assigned.
- ATP [cytosol] + H2O [cytosol] + L-Methionine Sulfoxide [periplasm] => ADP [cytosol] + H+ [cytosol] + L-Methionine Sulfoxide [cytosol] + phosphate [cytosol]. L-methionine S-oxide transport via ABC system, periplasmatic, no gene assigned.
- D-Methionine [extracellular space] <=> D-Methionine [periplasm]. D-Methionine diffusion extracellular to periplasm, no gene assigned.
- ATP [cytosol] + H2O [cytosol] + D-Methionine [periplasm] => ADP [cytosol] + H+ [cytosol] + D-Methionine [cytosol] + phosphate [cytosol]. D-methionine transport via ABC system, periplasmatic, no gene assigned.
- L-methionine [extracellular space] <=> L-methionine [periplasm]. L-methionine diffusion extracellular to periplasm, no gene assigned.
- magnesium [extracellular space] <=> magnesium [periplasm]. magnesium diffusion extracellular to periplasm, no gene assigned.
- ATP [cytosol] + H2O [cytosol] + magnesium [periplasm] => ADP [cytosol] + H+ [cytosol] + magnesium [cytosol] + phosphate [cytosol]. magnesium transport via ABC system, periplasmatic, no gene assigned.
- magnesium [cytosol] <=> magnesium [periplasm]. magnesium transport in/out via permease (no H+), periplasmatic, no gene assigned.
- Misonidazole Glucuronide [extracellular space] <=> Misonidazole Glucuronide [periplasm]. Misonidazole Glucuronide diffusion extracellular to periplasm, no gene assigned.
- H+ [periplasm] + Misonidazole Glucuronide [periplasm] => H+ [cytosol] + Misonidazole Glucuronide [cytosol]. Glucuronate transport in via proton symport Misonidazole Glucuronide, periplasmatic, no gene assigned.
- Misonidazole [cytosol] => Misonidazole [periplasm]. beta-glucuronidase reaction product export Misonidazole, periplasmatic, no gene assigned.
- Misonidazole [extracellular space] <=> Misonidazole [periplasm]. Misonidazole diffusion extracellular to periplasm, no gene assigned.
- Menaquinone 8 [cytosol] <=> Menaquinone 8 [periplasm]. Menaquinone Secretion/ Uptake (Menaquinone 8), periplasmatic, no gene assigned.
- Menaquinone 8 [extracellular space] <=> Menaquinone 8 [periplasm]. Menaquinone 8 diffusion extracellular to periplasm, no gene assigned.
- Mn2+ [extracellular space] <=> Mn2+ [periplasm]. Mn2+ diffusion extracellular to periplasm, no gene assigned.
- H+ [periplasm] + Mn2+ [periplasm] => H+ [cytosol] + Mn2+ [cytosol]. manganese transport in via proton symport, periplasmatic, no gene assigned.
- D-Mannitol [extracellular space] <=> D-Mannitol [periplasm]. D-Mannitol diffusion extracellular to periplasm, no gene assigned.

Subsystem: Transport, periplasmatic